De Novo Triacylglycerol Biosynthesis TG(14:1(9Z)/20:1(11Z)/22:0) (SMP0064614, PW065624)

Organism: Mus musculus
Category: Metabolite Pathway / Metabolic

Description:
A triglyceride (TG, triacylglycerol, TAG, or triacylglyceride) is an ester derived from glycerol and three fatty acids. Triglycerides are the main constituents of body fat in humans and other animals, as well as vegetable fat. They are also present in the blood to enable the bidirectional transference of adipose fat and blood glucose from the liver, and are a major component of human skin oils (Wikipedia). De novo biosynthesis of triglycerides is also known as the phosphatidic acid pathway, and it is mainly associated with the liver and adipose tissue. All membrane-localized enzymes are coloured dark green in the image. First, dihydroxyacetone phosphate (or glycerone phosphate) from glycolysis is used by the cytosolic enzyme glycerol-3-phosphate dehydrogenase [NAD(+)] to synthesize sn-glycerol 3-phosphate. Second, the mitochondrial outer membrane enzyme glycerol-3-phosphate acyltransferase esterifies an acyl-group to the sn-1 position of sn-glycerol 3-phosphate to form 1-acyl-sn-glycerol 3-phosphate (lysophosphatidic acid or LPA). The next three steps are localized to the endoplasmic reticulum membrane. The enzyme 1-acyl-sn-glycerol-3-phosphate acyltransferase converts LPA into phosphatidic acid (1,2-diacyl-sn-glycerol 3-phosphate) by esterifying an acyl-group to the sn-2 position of the glycerol backbone. Next, magnesium-dependent phosphatidate phosphatase catalyzes the conversion of phosphatidic acid into diacylglycerol. Last, the enzyme diacylglycerol O-acyltransferase synthesizes triacylglycerol from diacylglycerol and a fatty acyl-CoA.

Reactions and transport:
1. NADH + Dihydroxyacetone phosphate + Hydrogen Ion => NAD + Glycerol 3-phosphate; catalyst: Glycerol-3-phosphate dehydrogenase [NAD(+)], cytoplasmic (Gpd1)
2. Myristoleoyl-CoA + Glycerol 3-phosphate => Coenzyme A + LPA(14:1(9Z)/0:0); catalyst: Glycerol-3-phosphate acyltransferase 1, mitochondrial (Gpam)
3. Transport: LPA(14:1(9Z)/0:0) [Mitochondrial Outer Membrane] => LPA(14:1(9Z)/0:0) [Endoplasmic Reticulum Membrane]
4. Gondoyl-CoA + LPA(14:1(9Z)/0:0) => Coenzyme A + PA(14:1(9Z)/20:1(11Z)); catalyst: 1-acyl-sn-glycerol-3-phosphate acyltransferase beta (Agpat2)
5. Water + PA(14:1(9Z)/20:1(11Z)) => DG(14:1(9Z)/20:1(11Z)/0:0) + Phosphate; catalyst: Phosphatidate phosphatase LPIN1 (Lpin1)
6. DG(14:1(9Z)/20:1(11Z)/0:0) + Docosanoyl-CoA => Coenzyme A + TG(14:1(9Z)/20:1(11Z)/22:0); catalyst: Diacylglycerol O-acyltransferase 1 (Dgat1)

Linked pathways:
Glycolysis via Dihydroxyacetone phosphate

Proteins:
Diacylglycerol O-acyltransferase 1 (Dgat1, Q9Z2A7); Glycerol-3-phosphate acyltransferase 1, mitochondrial (Gpam, Q61586); Phosphatidate phosphatase LPIN1 (Lpin1, Q91ZP3); 1-acyl-sn-glycerol-3-phosphate acyltransferase beta (Agpat2, Q8K3K7); Glycerol-3-phosphate dehydrogenase [NAD(+)], cytoplasmic (Gpd1, P13707)

Metabolites:
Coenzyme A; DG(14:1(9Z)/20:1(11Z)/0:0); Dihydroxyacetone phosphate; Docosanoyl-CoA; Glycerol 3-phosphate; Gondoyl-CoA; Hydrogen Ion; LPA(14:1(9Z)/0:0); Myristoleoyl-CoA; NAD; NADH; PA(14:1(9Z)/20:1(11Z)); Phosphate; TG(14:1(9Z)/20:1(11Z)/22:0); Water

References:
PMID 8944226, PMID 3027100, PMID 3755721, PMID 3015943, PMID 11792863, PMID 11138012, PMID 16141072